Cardiolipin Biosynthesis CL(14:0/16:1(9Z)/18:1(11Z)/18:3(6Z,9Z,12Z)) (SMP0082937, PW083955)

Organism: Caenorhabditis elegans
Category: Metabolic

Description:
Cardiolipin (CL) is an important component of the inner mitochondrial membrane where it constitutes about 20% of the total lipid composition. It is essential for the optimal function of numerous enzymes that are involved in mitochondrial energy metabolism (Wikipedia). Cardiolipin biosynthesis occurs mainly in the mitochondria, but there also exists an alternative synthesis route for CDP-diacylglycerol that takes place in the endoplasmic reticulum. This second route may supplement this pathway. All membrane-localized enzymes are coloured dark green in the image. First, dihydroxyacetone phosphate (or glycerone phosphate) from glycolysis is used by the cytosolic enzyme glycerol-3-phosphate dehydrogenase [NAD(+)] to synthesize sn-glycerol 3-phosphate. Second, the mitochondrial outer membrane enzyme glycerol-3-phosphate acyltransferase esterifies an acyl-group to the sn-1 position of sn-glycerol 3-phosphate to form 1-acyl-sn-glycerol 3-phosphate (lysophosphatidic acid or LPA). Third, the enzyme 1-acyl-sn-glycerol-3-phosphate acyltransferase converts LPA into phosphatidic acid (PA or 1,2-diacyl-sn-glycerol 3-phosphate) by esterifying an acyl-group to the sn-2 position of the glycerol backbone. PA is then transferred to the inner mitochondrial membrane to continue cardiolipin synthesis. Fourth, magnesium-dependent phosphatidate cytidylyltransferase catalyzes the conversion of PA into CDP-diacylglycerol. Fifth, CDP-diacylglycerol--glycerol-3-phosphate 3-phosphatidyltransferase synthesizes phosphatidylglycerophosphate (PGP). Sixth, phosphatidylglycerophosphatase and protein-tyrosine phosphatase dephosphorylates PGP to form phosphatidylglycerol (PG). Last, cardiolipin synthase catalyzes the synthesis of cardiolipin by transferring a phosphatidyl group from a second CDP-diacylglycerol to PG.

Reactions:
1. NADH + Dihydroxyacetone phosphate + Hydrogen Ion => NAD + Glycerol 3-phosphate; catalysed by Glycerol-3-phosphate dehydrogenase [NAD(+)], cytoplasmic (gpdh-2)
2. Tetradecanoyl-CoA + Glycerol 3-phosphate => Coenzyme A + LPA(14:0/0:0); catalysed by Probable glycerol-3-phosphate acyltransferase, mitochondrial (acl-6)
3. LPA(14:0/0:0) + Palmitoleyl-CoA => Coenzyme A + PA(14:0/16:1(9Z)); catalysed by Putative 1-acyl-sn-glycerol-3-phosphate acyltransferase acl-1 (acl-1)
4. Transport: PA(14:0/16:1(9Z)) [Mitochondrial Outer Membrane] => PA(14:0/16:1(9Z)) [Mitochondrial Inner Membrane]
5. Cytidine triphosphate + PA(14:0/16:1(9Z)) => CDP-DG(14:0/16:1(9Z)) + Pyrophosphate; catalysed by Phosphatidate cytidylyltransferase (cdgs-1); EC 2.7.7.41
6. CDP-DG(14:0/16:1(9Z)) + Glycerol 3-phosphate => Cytidine monophosphate + PGP(14:0/16:1(9Z)); catalysed by CDP-diacylglycerol--glycerol-3-phosphate 3-phosphatidyltransferase (pgs-1); EC 2.7.8.5
7. Water + PGP(14:0/16:1(9Z)) => PG(14:0/16:1(9Z)) + Phosphate; catalysed by Uncharacterized protein (F13D11.3)
8. PG(14:0/16:1(9Z)) + CDP-DG(18:1(11Z)/18:3(6Z,9Z,12Z)) => Cytidine monophosphate + CL(14:0/16:1(9Z)/18:1(11Z)/18:3(6Z,9Z,12Z)); catalysed by Probable cardiolipin synthase (CMP-forming) (crls-1)

Linked pathways:
Glycolysis via Dihydroxyacetone phosphate

Proteins:
Probable glycerol-3-phosphate dehydrogenase 2 (gpdh-2, P34517); Probable cardiolipin synthase (CMP-forming) (crls-1, O01916); Uncharacterized protein (F13D11.3, Q19388); CDP-diacylglycerol--glycerol-3-phosphate 3-phosphatidyltransferase (pgs-1, Q9BL79); Phosphatidate cytidylyltransferase (cdgs-1, P53439); Putative 1-acyl-sn-glycerol-3-phosphate acyltransferase acl-1 (acl-1, Q93841); Probable glycerol-3-phosphate acyltransferase, mitochondrial (acl-6, Q22949)

Metabolites:
CDP-DG(14:0/16:1(9Z)); CDP-DG(18:1(11Z)/18:3(6Z,9Z,12Z)); CL(14:0/16:1(9Z)/18:1(11Z)/18:3(6Z,9Z,12Z)); Coenzyme A; Cytidine monophosphate; Cytidine triphosphate; Dihydroxyacetone phosphate; Glycerol 3-phosphate; Hydrogen Ion; LPA(14:0/0:0); NAD; NADH; PA(14:0/16:1(9Z)); PG(14:0/16:1(9Z)); PGP(14:0/16:1(9Z)); Palmitoleyl-CoA; Phosphate; Pyrophosphate; Tetradecanoyl-CoA; Water